One subsystem of EMBL GEMs Rahnella aquatilis HX2, a genome-scale metabolic model of Rahnella aquatilis HX2: 63 reactions and 70 genes.
The model file names no subsystems; reactions are grouped by the subsystem or pathway that their identifiers have in BiGG, VMH, KEGG or MetaCyc, so a group may be only a fragment of its pathway.

reaction | equation | compartment | EC | gene rule | PMID
Arsenate reductase | Arsenate + 2 Reduced glutathione => Arsenite + Oxidized glutathione + H2O | cytosol | 1.20.4.1 | WP_013576558.1 or (WP_013575015.1 and WP_013578299.1) | -
Calcium (Ca+2) transport out via proton antiport (periplasm) | Calcium [cytosol] + H+ [periplasm] => H+ [cytosol] + Calcium [periplasm] | several | - | WP_013575763.1 | -
Calcium / sodium antiporter (1:1) | Calcium [cytosol] + Sodium [periplasm] <=> Sodium [cytosol] + Calcium [periplasm] | several | - | WP_015690523.1 | -
Chloride transport out via proton antiport (2:1) (periplasm) | H+ [cytosol] + 2 Chloride [periplasm] => 2 Chloride [cytosol] + H+ [periplasm] | several | - | WP_041673167.1 | -
Cuprous Oxidase (Cu+1) | 4 Cu+ + 4 H+ + O2 => 4 Cu2+ + 2 H2O | periplasm | 1.16.3 | WP_013576966.1 | -
Copper transport in via permease (no H+) | Cu2+ [periplasm] => Cu2+ [cytosol] | several | - | - | -
Copper (Cu+2) ABC transporter (periplasm) | ATP [cytosol] + Cu2+ [cytosol] + H2O [cytosol] => ADP [cytosol] + H+ [cytosol] + Phosphate [cytosol] + Cu2+ [periplasm] | several | 3.6.3.4 | WP_015690577.1 | -
Cyanide sulfurtransferase (periplasmic) | Hydrogen cyanide + Thiosulfate => H+ + Sulfite + Thiocyanate | periplasm | 2.8.1.1 | - | -
FMNH2-dependent monooxygenase | Reduced FMN + Isethionic acid + O2 => FMN + Glycolaldehyde + H+ + H2O + Sulfite | cytosol | 1.14.14.5 | WP_013574860.1 | -
FMNH2-dependent monooxygenase (methanesulfonate) | Reduced FMN + Methanesulfonate + O2 => Formaldehyde + FMN + H+ + H2O + Sulfite | cytosol | 1.14.14.5 | WP_013574860.1 | -
FMNH2-dependent monooxygenase (ethanesulfonate) | Ethanesulfonate + Reduced FMN + O2 => Acetaldehyde + FMN + H+ + H2O + Sulfite | cytosol | - | WP_013574860.1 | -
FMNH2-dependent monooxygenase (butanesulfonate) | Butanesulfonate + Reduced FMN + O2 => Butanal + FMN + H+ + H2O + Sulfite | cytosol | 1.14.14.5 | WP_013574860.1 | -
FMNH2-dependent monooxygenase (sulfoacetate) | Reduced FMN + O2 + Sulfoacetate => FMN + Glyoxylate + H+ + H2O + Sulfite | cytosol | - | WP_013574860.1 | -
Iron transport from ferric-dicitrate via ABC system (periplasm) | ATP [cytosol] + H2O [cytosol] + Fe(III)dicitrate [periplasm] => ADP [cytosol] + 2 Citrate [cytosol] + Fe3+ [cytosol] + H+ [cytosol] + Phosphate [cytosol] | several | - | WP_013576935.1 and WP_015690404.1 and WP_015690405.1 | -
Fe-enterobactin transport via ABC system (periplasm) | ATP [cytosol] + H2O [cytosol] + Fe-enterobactin [periplasm] => ADP [cytosol] + Fe-enterobactin [cytosol] + H+ [cytosol] + Phosphate [cytosol] | several | 3.6.3.34 | WP_014411585.1 and WP_014411586.1 and WP_014411587.1 and WP_014411588.1 | -
Enterochelin Esterase (Fe containing) | Fe-enterobactin + 3 H2O => 3 2,3-dihydroxybenzoylserine + Fe3+ + 3 H+ | cytosol | - | WP_081481096.1 | -
Fe-enterobactin reduction (Fe(III)-unloading) | 2 Fe-enterobactin + Reduced riboflavin => 2 Enterochelin + 2 Fe2+ + 2 H+ + Riboflavin | cytosol | - | - | -
Enterochelin Esterase | Enterochelin + 3 H2O => 3 2,3-dihydroxybenzoylserine + 3 H+ | cytosol | 3.1.1 | WP_081481096.1 | -
Iron (Fe+2) transport out via proton antiport (periplasm) | Fe2+ [cytosol] + H+ [periplasm] => H+ [cytosol] + Fe2+ [periplasm] | several | - | WP_015689870.1 | -
Iron (II) transport via ABC system (periplasm) | ATP [cytosol] + H2O [cytosol] + Fe2+ [periplasm] => ADP [cytosol] + Fe2+ [cytosol] + H+ [cytosol] + Phosphate [cytosol] | several | - | WP_013576607.1 or WP_014411500.1 | -
Iron (II) transport in via proton symport (periplasm) | Fe2+ [periplasm] + H+ [periplasm] => Fe2+ [cytosol] + H+ [cytosol] | several | - | WP_013574450.1 | -
Ferroxidase | 4 Fe2+ + 4 H+ + O2 => 4 Fe3+ + 2 H2O | periplasm | 1.16.3.1 | WP_013576966.1 | -
Iron (III) transport via ABC system (periplasm to cytoplasm) | ATP [cytosol] + H2O [cytosol] + Fe3+ [periplasm] => ADP [cytosol] + Fe3+ [cytosol] + H+ [cytosol] + Phosphate [cytosol] | several | 3.6.3.30 | WP_013574970.1 and WP_013574971.1 and WP_013575525.1 | -
Enterochelin transport (secretion periplasm) | Enterochelin [periplasm] + H+ [periplasm] => H+ [cytosol] + Enterochelin [extracellular space] | several | - | WP_013577689.1 or WP_015689385.1 | -
Mercury (Hg+2) ABC transporter (periplasm) | ATP [cytosol] + H2O [cytosol] + Hg2+ [cytosol] => ADP [cytosol] + H+ [cytosol] + Phosphate [cytosol] + Hg2+ [periplasm] | several | - | WP_015690577.1 | -
Mercury (Hg+2) transport out via proton antiport (periplasm) | Hg2+ [cytosol] + H+ [periplasm] => H+ [cytosol] + Hg2+ [periplasm] | several | - | WP_015689870.1 | -
Magnesium (+2) transport in via diffusion | Magnesium [periplasm] => Magnesium [cytosol] | several | - | WP_013577512.1 | -
Magnesium (Mg+2) ABC transporter (ubtake, periplasm) | ATP [cytosol] + H2O [cytosol] + Magnesium [periplasm] => ADP [cytosol] + H+ [cytosol] + Magnesium [cytosol] + Phosphate [cytosol] | several | 3.6.3.2 | WP_013576888.1 or WP_014416482.1 or WP_015690293.1 or WP_099049191.1 | -
Manganese (Mn+2) transport out via proton antiport (periplasm) | Mn2+ [cytosol] + H+ [periplasm] => H+ [cytosol] + Mn2+ [periplasm] | several | - | WP_015689870.1 or WP_015690251.1 | -
Molybdate transport via ABC system (periplasm) | ATP [cytosol] + H2O [cytosol] + Molybdate [periplasm] => ADP [cytosol] + H+ [cytosol] + Molybdate [cytosol] + Phosphate [cytosol] | several | 3.6.3.29 | (WP_013574425.1 and WP_013574426.1 and WP_013574427.1) or (WP_013576403.1 and WP_013576404.1 and WP_015690239.1) or (WP_013574424.1 and WP_013574425.1 and WP_013574426.1 and WP_013574427.1) or (WP_013574424.1 and WP_013574425.1 and WP_013574426.1 and WP_013577251.1) or (WP_013574425.1 and WP_013574426.1 and WP_013574427.1 and WP_013577594.1) or (WP_013574425.1 and WP_013574426.1 and WP_013577251.1 and WP_013577594.1) | -
Nitrious oxide transport (diffusion) | Nitrous oxide [periplasm] <=> Nitrous oxide [cytosol] | several | - | none (spontaneous) | -
Sodium proton antiporter (H:NA is 1.5) (periplasm) | 2 Sodium [cytosol] + 3 H+ [periplasm] => 3 H+ [cytosol] + 2 Sodium [periplasm] | several | - | WP_013575334.1 | -
Sodium proton antiporter (H:NA is 2) (periplasm) | Sodium [cytosol] + 2 H+ [periplasm] => 2 H+ [cytosol] + Sodium [periplasm] | several | - | WP_013577066.1 | -
Sodium transport out via proton antiport (cytoplasm to periplasm) | Sodium [cytosol] + H+ [periplasm] => H+ [cytosol] + Sodium [periplasm] | several | - | WP_013573401.1 or WP_013574897.1 or WP_013575763.1 | -
Ammonia reversible transport (periplasm) | Ammonium [periplasm] <=> Ammonium [cytosol] | several | - | WP_013576624.1 (can also be spontaneous) | -
NO transport (diffusion) | Nitric oxide [periplasm] <=> Nitric oxide [cytosol] | several | - | none (spontaneous) | -
O2 transport via diffusion (periplasm) | O2 [periplasm] <=> O2 [cytosol] | several | - | none (spontaneous) | -
Phosphate reversible transport via symport (periplasm) | H+ [periplasm] + Phosphate [periplasm] <=> H+ [cytosol] + Phosphate [cytosol] | several | - | WP_013573526.1 | -
Phosphate transport via ABC system (uptake, periplasm) | ATP [cytosol] + H2O [cytosol] + Phosphate [periplasm] => ADP [cytosol] + H+ [cytosol] + 2 Phosphate [cytosol] | several | 3.6.3.27 | WP_013577689.1 and WP_013577690.1 and WP_013577692.1 and WP_015690614.1 | -
Salmochelin S4 Fe III transport via ABC system periplasm | ATP [cytosol] + H2O [cytosol] + Salmochelin-S4-Fe-III [periplasm] => ADP [cytosol] + H+ [cytosol] + Phosphate [cytosol] + Salmochelin-S4-Fe-III [cytosol] | several | - | (WP_013573680.1 and WP_013573682.1 and WP_013573684.1 and WP_014411586.1) or (WP_014411585.1 and WP_014411586.1 and WP_014411587.1 and WP_014411588.1) | -
Salmochelin S4 Fe III reduction Fe III unloading | Reduced riboflavin + 2 Salmochelin-S4-Fe-III => 2 Fe2+ + 2 H+ + Riboflavin + 2 Salmochelin-S4 | cytosol | - | - | -
Salmochelin S4 transport secretion periplasm | H+ [periplasm] + Salmochelin-S4 [periplasm] => H+ [cytosol] + Salmochelin-S4 [extracellular space] | several | - | - | -
Sulfate transport in via proton symport (periplasm to cytoplasm) | H+ [periplasm] + Sulfate [periplasm] => H+ [cytosol] + Sulfate [cytosol] | several | - | WP_013575582.1 | -
Sulfate transport via ABC system (periplasm) | ATP [cytosol] + H2O [cytosol] + Sulfate [periplasm] => ADP [cytosol] + H+ [cytosol] + Phosphate [cytosol] + Sulfate [cytosol] | several | 3.6.3.25 | (WP_013574425.1 and WP_013574426.1 and WP_013574427.1) or (WP_013576403.1 and WP_013576404.1 and WP_015690239.1) or (WP_013574424.1 and WP_013574425.1 and WP_013574426.1 and WP_013574427.1) or (WP_013574424.1 and WP_013574425.1 and WP_013574426.1 and WP_013577251.1) or (WP_013574425.1 and WP_013574426.1 and WP_013574427.1 and WP_013577594.1) or (WP_013574425.1 and WP_013574426.1 and WP_013577251.1 and WP_013577594.1) | -
Thiosulfate transport via ABC system (periplasm) | ATP [cytosol] + H2O [cytosol] + Thiosulfate [periplasm] => ADP [cytosol] + H+ [cytosol] + Phosphate [cytosol] + Thiosulfate [cytosol] | several | 3.6.3.25 | (WP_013574425.1 and WP_013574426.1 and WP_013574427.1) or (WP_013574424.1 and WP_013574425.1 and WP_013574426.1 and WP_013574427.1) or (WP_013574424.1 and WP_013574425.1 and WP_013574426.1 and WP_013577251.1) or (WP_013574425.1 and WP_013574426.1 and WP_013574427.1 and WP_013577594.1) or (WP_013574425.1 and WP_013574426.1 and WP_013577251.1 and WP_013577594.1) | -
Cadmium (Cd+2) ABC transporter (periplasm) | ATP [cytosol] + Cadmium [cytosol] + H2O [cytosol] => ADP [cytosol] + H+ [cytosol] + Phosphate [cytosol] + Cadmium [periplasm] | several | 3.6.3.46 | WP_015690577.1 | -
Cadmium (+2) transport in via permease (no H+) | Cadmium [periplasm] => Cadmium [cytosol] | several | - | - | -
Cadmium (Cd+2) transport out via proton antiport (periplasm) | Cadmium [cytosol] + H+ [periplasm] => H+ [cytosol] + Cadmium [periplasm] | several | - | WP_015689870.1 or WP_015690251.1 | -
Cobalt (Co+2) ABC transporter (periplasm) | ATP [cytosol] + Co2+ [cytosol] + H2O [cytosol] => ADP [cytosol] + H+ [cytosol] + Phosphate [cytosol] + Co2+ [periplasm] | several | - | WP_013575594.1 or WP_015690577.1 | -
Cobalt transport in via permease (no H+) | Co2+ [periplasm] => Co2+ [cytosol] | several | - | WP_013577512.1 | -
Cobalt (Co+2) transport out via proton antiport (periplasm) | Co2+ [cytosol] + H+ [periplasm] => H+ [cytosol] + Co2+ [periplasm] | several | - | WP_015689870.1 or WP_015690251.1 | -
Potassium ABC transporter (periplasm) | ATP [cytosol] + H2O [cytosol] + Potassium [periplasm] => ADP [cytosol] + H+ [cytosol] + Potassium [cytosol] + Phosphate [cytosol] | several | 3.6.3.12 | WP_013576457.1 and WP_013576459.1 and WP_015690257.1 | -
Potassium transport out via proton antiport (periplasm) | Potassium [cytosol] + H+ [periplasm] => H+ [cytosol] + Potassium [periplasm] | several | - | WP_013573401.1 or WP_013573659.1 or WP_013575763.1 or WP_013576593.1 or WP_013577051.1 | -
Potassium transport in via proton symport (periplasm) | H+ [periplasm] + Potassium [periplasm] => H+ [cytosol] + Potassium [cytosol] | several | - | WP_013573711.1 or WP_013577671.1 or (WP_013573711.1 and WP_013576057.1) or (WP_013573711.1 and WP_013577421.1) or (WP_013573711.1 and WP_013576057.1 and WP_013577421.1) | -
Nickle (Ni+2) ABC transporter (periplasm) | ATP [cytosol] + H2O [cytosol] + Nickel [cytosol] => ADP [cytosol] + H+ [cytosol] + Phosphate [cytosol] + Nickel [periplasm] | several | 3.6.3.24 | WP_015690577.1 | -
Nickel (+2) transport in via permease (no H+) | Nickel [periplasm] => Nickel [cytosol] | several | - | WP_013577512.1 | -
Nickle (Ni+2) transport out via proton antiport (periplasm) | Nickel [cytosol] + H+ [periplasm] => H+ [cytosol] + Nickel [periplasm] | several | - | WP_015689870.1 or WP_015690251.1 | -
Nickel transport via ABC system (uptake, periplasm) | ATP [cytosol] + H2O [cytosol] + Nickel [periplasm] => ADP [cytosol] + H+ [cytosol] + Nickel [cytosol] + Phosphate [cytosol] | several | 3.6.3.24 | WP_014416482.1 or WP_099049191.1 | -
Nitrite transport in via proton symport, reversible (periplasm) | H+ [periplasm] + Nitrite [periplasm] <=> H+ [cytosol] + Nitrite [cytosol] | several | - | WP_013575418.1 | -
Nitrate transport in via nitrite antiport (periplasm) | Nitrite [cytosol] + Nitrate [periplasm] => Nitrate [cytosol] + Nitrite [periplasm] | several | - | WP_013575418.1 | -
Zinc (Zn+2) ABC transporter, efflux (periplasm) | ATP [cytosol] + H2O [cytosol] + Zinc [cytosol] => ADP [cytosol] + H+ [cytosol] + Phosphate [cytosol] + Zinc [periplasm] | several | 3.6.3.5 | WP_013575594.1 or WP_015690577.1 | -
Zinc (Zn+2) transport via ABC system (periplasm) | ATP [cytosol] + H2O [cytosol] + Zinc [periplasm] => ADP [cytosol] + H+ [cytosol] + Phosphate [cytosol] + Zinc [cytosol] | several | 3.6.3.5 | (WP_013573657.1 and WP_013575304.1 and WP_015689879.1) or (WP_013575304.1 and WP_013575305.1 and WP_015689879.1) | -
Zinc (Zn+2) transport out via proton antiport (periplasm) | Zinc [cytosol] + H+ [periplasm] => H+ [cytosol] + Zinc [periplasm] | several | - | WP_015689870.1 or WP_015690251.1 | -

Subsystem: Inorganic Ion Transport and Metabolism